Cardiolipin Biosynthesis CL(i-12:0/14:0/20:0/a-21:0) (SMP0231034)

Organism: Homo sapiens
Category: Metabolite Pathway / Metabolic

Summary:
Cardiolipin (CL) is an important component of the inner mitochondrial membrane where it constitutes about 20% of the total lipid composition. It is essential for the optimal function of numerous enzymes that are involved in mitochondrial energy metabolism (Wikipedia). Cardiolipin biosynthesis occurs mainly in the mitochondria, but there also exists an alternative synthesis route for CDP-diacylglycerol that takes place in the endoplasmic reticulum. This second route may supplement this pathway. All membrane-localized enzymes are coloured dark green in the image. First, dihydroxyacetone phosphate (or glycerone phosphate) from glycolysis is used by the cytosolic enzyme glycerol-3-phosphate dehydrogenase [NAD(+)] to synthesize sn-glycerol 3-phosphate. Second, the mitochondrial outer membrane enzyme glycerol-3-phosphate acyltransferase esterifies an acyl-group to the sn-1 position of sn-glycerol 3-phosphate to form 1-acyl-sn-glycerol 3-phosphate (lysophosphatidic acid or LPA). Third, the enzyme 1-acyl-sn-glycerol-3-phosphate acyltransferase converts LPA into phosphatidic acid (PA or 1,2-diacyl-sn-glycerol 3-phosphate) by esterifying an acyl-group to the sn-2 position of the glycerol backbone. PA is then transferred to the inner mitochondrial membrane to continue cardiolipin synthesis. Fourth, magnesium-dependent phosphatidate cytidylyltransferase catalyzes the conversion of PA into CDP-diacylglycerol. Fifth, CDP-diacylglycerol--glycerol-3-phosphate 3-phosphatidyltransferase synthesizes phosphatidylglycerophosphate (PGP). Sixth, phosphatidylglycerophosphatase and protein-tyrosine phosphatase dephosphorylates PGP to form phosphatidylglycerol (PG). Last, cardiolipin synthase catalyzes the synthesis of cardiolipin by transferring a phosphatidyl group from a second CDP-diacylglycerol to PG. It requires a divalent metal cation cofactor.

Reactions among these elements:
1. Dihydroxyacetone phosphate + NADH => Glycerol 3-phosphate + NAD; enzyme: Glycerol-3-phosphate dehydrogenase [NAD(+)], cytoplasmic (GPD1)
2. Isododecanoyl-CoA + Glycerol 3-phosphate => Coenzyme A + LysoPA(i-12:0/0:0); enzyme: Glycerol-3-phosphate acyltransferase (GPAM)

Proteins:
Glycerol-3-phosphate dehydrogenase [NAD(+)], cytoplasmic (GPD1, P21695); 1-Acyl-sn-glycerol-3-phosphate acyltransferase epsilon (AGPAT5, Q9NUQ2); Phosphatidate cytidylyltransferase 2 (CDS2, O95674); CDP-diacylglycerol--glycerol-3-phosphate 3-phosphatidyltransferase, mitochondrial (PGS1, Q32NB8); Phosphatidylglycerophosphatase and protein-tyrosine phosphatase 1 (PTPMT1, Q8WUK0); Cardiolipin synthase (CRLS1, Q9UJA2); Glycerol-3-phosphate acyltransferase

Genes in the diagram:
GPAM

Metabolites:
Coenzyme A; Cytidine monophosphate; Cytidine triphosphate; Dihydroxyacetone phosphate; Glycerol 3-phosphate; Hydrogen Ion; Isododecanoyl-CoA; LysoPA(i-12:0/0:0); NAD; NADH; PG(16:0/16:0); Phosphate; Pyrophosphate; Tetradecanoyl-CoA ; Water

References:
PMID 16678169, PMID 21173190, PMID 22409430, PMID 18238778, PMID 16460752, PMID 24549054, PMID 7772607, PMID 14702039, PMID 17974005